Path2Models BMID000000140332: Zeatin biosynthesis
Organism: Rhodopseudomonas palustris (strain BisB5)
1 reaction and 1 gene.
The model assigns no subsystems; reactions are grouped by the KEGG pathway of their KEGG reaction, so a group may be only a fragment of its pathway. Arrows are two-way because the pipeline did not curate directions.

1. delta2-isopentenyl-diphosphate:tRNA isopentenyltransferase, EC 2.5.1.75, 2.5.1.8
   Dimethylallyl diphosphate + polynucleotide ⇌ diphosphate(3-) + tRNA containing 6-isopentenyladenosine  (intracellular)
   Genes: RPD_2097